One subsystem of output_orthofinder_from_UTI89 (PaulineGHG/aucomana), a genome-scale metabolic model of an organism or community that the file does not name: 5 reactions and 5 genes.

1. Phosphoribosylamine--glycine ligase
   glycine + 5-phospho-β-D-ribosylamine + ATP => H+ + ADP + phosphate + N1-(5-phospho-β-D-ribosyl)glycinamide  (cytosol)
   Genes: ECIAI1_4220

2. phosphoribosylglycinamide formyltransferase 2
   N1-(5-phospho-β-D-ribosyl)glycinamide + formate + ATP => H+ + N2-formyl-N1-(5-phospho-β-D-ribosyl)glycinamide + ADP + phosphate  (cytosol)
   Genes: ECIAI1_1922

3. phosphoribosylformyl-glycineamide synthetase
   ATP + L-glutamine + N2-formyl-N1-(5-phospho-β-D-ribosyl)glycinamide + H2O => H+ + L-glutamate + ADP + phosphate + 2-(formamido)-N1-(5-phospho-β-D-ribosyl)acetamidine  (cytosol)
   Genes: ECIAI1_2612

4. phosphoribosylaminoimidazole synthetase
   ATP + 2-(formamido)-N1-(5-phospho-β-D-ribosyl)acetamidine => H+ + ADP + phosphate + 5-amino-1-(5-phospho-β-D-ribosyl)imidazole  (cytosol)
   Genes: ECIAI1_2551

5. amidophosphoribosyltransferase = PRPP amidotransferase
   5-phospho-β-D-ribosylamine + L-glutamate + diphosphate <=> 5-phospho-α-D-ribose 1-diphosphate + L-glutamine + H2O  (cytosol)
   Genes: ECIAI1_2389

Subsystem: superpathway of 5-aminoimidazole ribonucleotide biosynthesis